Pathway: Nitrogen cycle - Turicibacter bilis
KEGG pathway tbb01310
Organism: Turicibacter bilis (Prokaryotes > Bacteria > other Bacillota > Turicibacter)
Projected from a reference pathway through KEGG orthologs, so not all of it need apply to this organism.
Class: Pathway map

This map is essentially the same as map00910 Nitrogen metabolism, but an emphasis here is how chemical compounds are transformed as a biogeochemical cycle and how different microorganisms are involved in specific transformation processes represented by KEGG module M numbers. They include: nitrogen fixation of converting atmospheric nitrogen to ammonia by diazotrophs, such as Rhizobium and Klebsiella, nitrification or oxidation of ammonia to nitrite and nitrate by denitrifying bacteria, such as Nitrosospira, denitrification or reduction of nitrate ultimately to molecular nitrogen by denitrifying bacteria, such as Pseudomonas, dissimilatory nitrate reduction from nitrate to ammonia by many bacteria including Enterobacteria, and annamox or anaerobic ammonium oxidation for conversion of nitrite and ammonium ion directly to molecular nitrogen by certain Planctomycetota. In the nitrogen cycle, eukaryotes are involved only in the energy-consuming assimilatory nitrate reduction. More details of organism groups responsible for each transformation step can be viewed from Taxonomy mapping.

Reactions
* Nitrogen => Ammonia. 16 ATP + Nitrogen + 8 Reduced ferredoxin + 8 H+ + 16 H2O <=> 16 Orthophosphate + 16 ADP + 8 Oxidized ferredoxin + 2 Ammonia + Hydrogen (R05185, EC 1.18.6.1). Catalysed by nitrogenase iron protein NifH: J0J69_11090.
* Nitrite => Ammonia. Ammonia + 2 H2O + 6 Oxidized ferredoxin <=> Nitrite + 6 Reduced ferredoxin + 6 H+ (R00790, EC 1.7.7.1). Catalysed by ferredoxin-nitrite reductase: J0J69_06845.
